# Cardiolipin Biosynthesis CL(18:0/20:3(11Z,14Z,17Z)/14:0/22:5(4Z,7Z,10Z,13Z,16Z)) (SMP0651095)

Organism: Rattus norvegicus
Category: Metabolite Pathway / Metabolic
Propagated by homology from SMP0213188

## Description
Cardiolipin (CL) is an important component of the inner mitochondrial membrane where it constitutes about 20% of the total lipid composition. It is essential for the optimal function of numerous enzymes that are involved in mitochondrial energy metabolism (Wikipedia). Cardiolipin biosynthesis occurs mainly in the mitochondria, but there also exists an alternative synthesis route for CDP-diacylglycerol that takes place in the endoplasmic reticulum. This second route may supplement this pathway. All membrane-localized enzymes are coloured dark green in the image. First, dihydroxyacetone phosphate (or glycerone phosphate) from glycolysis is used by the cytosolic enzyme glycerol-3-phosphate dehydrogenase [NAD(+)] to synthesize sn-glycerol 3-phosphate. Second, the mitochondrial outer membrane enzyme glycerol-3-phosphate acyltransferase esterifies an acyl-group to the sn-1 position of sn-glycerol 3-phosphate to form 1-acyl-sn-glycerol 3-phosphate (lysophosphatidic acid or LPA). Third, the enzyme 1-acyl-sn-glycerol-3-phosphate acyltransferase converts LPA into phosphatidic acid (PA or 1,2-diacyl-sn-glycerol 3-phosphate) by esterifying an acyl-group to the sn-2 position of the glycerol backbone. PA is then transferred to the inner mitochondrial membrane to continue cardiolipin synthesis. Fourth, magnesium-dependent phosphatidate cytidylyltransferase catalyzes the conversion of PA into CDP-diacylglycerol. Fifth, CDP-diacylglycerol--glycerol-3-phosphate 3-phosphatidyltransferase synthesizes phosphatidylglycerophosphate (PGP). Sixth, phosphatidylglycerophosphatase and protein-tyrosine phosphatase dephosphorylates PGP to form phosphatidylglycerol (PG). Last, cardiolipin synthase catalyzes the synthesis of cardiolipin by transferring a phosphatidyl group from a second CDP-diacylglycerol to PG. It requires a divalent metal cation cofactor.

## References
PMID 15057822, PMID 22673903, PMID 15489334, PMID 15632090